1217704.0 (lanl/friendlyNets), a genome-scale metabolic model of Acinetobacter sp. NIPH 284: subsystems with one or two reactions
The model file names no subsystems; reactions are grouped by the subsystem or pathway that their identifiers have in BiGG, VMH, KEGG or MetaCyc, so a group may be only a fragment of its pathway.

Biosynthesis of siderophore group nonribosomal peptides
1. Isochorismate pyruvate-hydrolase (rxn02177_c0), EC 3.3.2.1
   H2O + Isochorismate => Pyruvate + 2,3-Dihydroxy-2,3-dihydrobenzoate  (cytosol)
   Genes: ENW84478.1

Pentose and glucuronate interconversions
1. UTP:alpha-D-glucose-1-phosphate uridylyltransferase (rxn00213_c0), EC 2.7.7.9
   UTP + Glucose-1-phosphate => PPi + UDP-glucose  (cytosol)
   Genes: ENW78840.1
2. UDP-glucose:NAD+ 6-oxidoreductase (rxn00211_c0), EC 1.1.1.22
   UDP-glucose + H2O + 2 NAD <=> UDPglucuronate + 2 NADH + 3 H+  (cytosol)
   Genes: ENW78839.1 or ENW80302.1

Caprolactam degradation
1. Cyclohexanone,NADPH:oxygen oxidoreductase (6-hydroxylating 1,2-lactonizing) (rxn01598_c0), EC 1.14.13.22
   Cyclohexanone + NADPH + O2 + H+ => 2-Oxepanone + H2O + NADP  (cytosol)
   Genes: ENW82524.1 or ENW82303.1

glycerol-3-phosphate to cytochrome bo oxidase electron transfer
1. sn-glycerol 3-phosphate:ubiquinone-8 oxidoreductase (rxn08556_c0), EC 1.1.5.3, 1.1.99.5
   Glycerol-3-phosphate + Ubiquinone-8 => Glycerone-phosphate + Ubiquinol-8  (cytosol)
   Genes: ENW84043.1
2. anaerobic glycerol-3-phosphate dehydrogenase (rxn08558_c0), EC 1.1.5.3, 1.1.99.5
   Glycerol-3-phosphate + 2-Demethylmenaquinone 8 => Glycerone-phosphate + 2-Demethylmenaquinol 8  (cytosol)
   Genes: ENW84043.1

superpathway of (Kdo)2-lipid A biosynthesis
1. D-arabinose-5-phosphate aldose-ketose-isomerase (rxn01117_c0), EC 5.3.1.13
   D-Arabinose5-phosphate <=> D-Ribulose5-phosphate  (cytosol)
   Genes: ENW83827.1

(aminomethyl)phosphonate degradation
1. diphosphate phosphohydrolase (rxn00001_c0), EC 3.6.1.1
   H2O + PPi => 2 Phosphate + H+  (cytosol)
   Genes: ENW79411.1

Taurine and hypotaurine metabolism
1. ATP:acetate phosphotransferase (rxn00225_c0), EC 2.7.2.1, 2.7.2.15
   ATP + Acetate <=> Acetylphosphate + ADP  (cytosol)
   Genes: ENW84977.1
2. acetyl-CoA:phosphate acetyltransferase (rxn00173_c0), EC 2.3.1.8
   Phosphate + Acetyl-CoA <=> CoA + Acetylphosphate  (cytosol)
   Genes: ENW84978.1

Inositol phosphate metabolism
1. 1D-myo-Inositol 1-phosphate phosphohydrolase (rxn00881_c0), EC 3.1.3.25
   Inositol 1-phosphate + H2O => L-Inositol + Phosphate  (cytosol)
   Genes: ENW84951.1
2. 1D-myo-Inositol 4-phosphate phosphohydrolase (rxn00882_c0), EC 3.1.3.25
   Inositol 4-phosphate + H2O => Phosphate + L-Inositol  (cytosol)
   Genes: ENW84951.1

sporopollenin precursors biosynthesis
1. lauroyl-CoA hydrolase (rxn08440_c0), EC 3.1.2.2
   Lauroyl-CoA + H2O => CoA + H+ + ddca  (cytosol)
   Genes: ENW84936.1

L-lysine biosynthesis I
1. L-Aspartate-4-semialdehyde hydro-lyase (adding pyruvate and cyclizing) (rxn01644_c0), EC 4.2.1.52
   L-Aspartate4-semialdehyde + Pyruvate => Dihydrodipicolinate + 2 H2O + H+  (cytosol)
   Genes: ENW84573.1

glycerol degradation I
1. glycerol transport in/out via diffusion reversible (rxn05581_c0)
   Glycerol [cytosol] <=> Glycerol [extracellular space]
   Genes: ENW79400.1

superpathway of phospholipid biosynthesis I (bacteria)
1. acyl-CoA:sn-glycerol-3-phosphate 1-O-acyltransferase (rxn10204_c0), EC 2.3.1.15
   Glycerol-3-phosphate + strcoa => CoA + 1-octadecanoyl-sn-glycerol 3-phosphate  (cytosol)
   Genes: ENW84937.1

superoxide radicals degradation
1. Superoxide:superoxide oxidoreductase (rxn00206_c0), EC 1.15.1.1
   O2 + H2O2 => 2 O2- + 2 H+  (cytosol)
   Genes: ENW84750.1 or ENW80446.1

TCA cycle VII (acetate-producers)
1. FAD-dependent malate dehydrogenase (rxn08900_c0), EC 1.1.5.4, 1.1.99.16
   L-Malate + Ubiquinone-8 => Oxaloacetate + Ubiquinol-8  (cytosol)
   Genes: ENW83406.1

Galactose metabolism
1. UDPglucose 4-epimerase (rxn00214_c0), EC 5.1.3.2
   UDP-glucose <=> UDP-galactose  (cytosol)
   Genes: ENW82465.1 or ENW78844.1 or ENW78837.1

Aminoacyl-tRNA biosynthesis
1. L-Proline:tRNA(Pro) ligase (AMP-forming) (rxn06445_c0), EC 6.1.1.15
   tRNA(Pro) + ATP + L-Proline => L-Prolyl-tRNA(Pro) + PPi + AMP + 2 H+  (cytosol)
   Genes: ENW80208.1

rubber biosynthesis
1. Farnesyl diphosphate:Isopentenyl diphosphate farnesyl cistransferase (rxn03843_c0), EC 2.5.1.-
   Isopentenyldiphosphate + Farnesyldiphosphate => trans,trans,cis-Geranylgeranyl diphosphate + PPi + H+  (cytosol)
   Genes: ENW82451.1

Fructose and mannose metabolism
1. D-Fructose 1-phosphate D-glyceraldehyde-3-phosphate-lyase (rxn01870_c0), EC 4.1.2.13
   D-fructose-1-phosphate <=> D-Glyceraldehyde + Glycerone-phosphate  (cytosol)
   Genes: ENW82270.1
2. D-Mannose 6-phosphate 1,6-phosphomutase (rxn01329_c0), EC 5.4.2.8
   D-mannose-6-phosphate <=> D-Mannose1-phosphate  (cytosol)
   Genes: ENW78836.1

formaldehyde oxidation II (glutathione-dependent)
1. S-(hydroxymethyl)glutathione:NADP+ oxidoreductase (rxn04938_c0), EC 1.1.1.284
   NADP + S-(Hydroxymethyl)glutathione <=> NADPH + H+ + S-Formylglutathione  (cytosol)
   Genes: ENW82105.1

ATP biosynthesis
1. F(1)-ATPase (rxn08173_c0), EC 3.6.3.14, 7.1.2.2
   ADP [cytosol] + Phosphate [cytosol] + 4 H+ [extracellular space] <=> H2O [cytosol] + ATP [cytosol] + 3 H+ [cytosol]
   Genes: ENW85413.1 or ENW85414.1 or ENW85415.1 or (ENW85412.1 and ENW85409.1 and ENW85416.1 and ENW85410.1 and ENW85408.1 and ENW85411.1)
2. coupling factors (F0, F1 and CF1) (rxn10042_c0), EC 3.6.3.14, 7.1.2.2
   ADP [cytosol] + Phosphate [cytosol] + 4 H+ [extracellular space] => H2O [cytosol] + ATP [cytosol] + 3 H+ [cytosol]

Tyrosine metabolism
1. 4-fumarylacetoacetate fumarylhydrolase (rxn00993_c0), EC 3.7.1.2
   Acetoacetate + H+ + Fumarate <=> Fumarylacetoacetate + H2O  (cytosol)
   Genes: ENW84883.1

adenosylcobalamin biosynthesis II (aerobic)
1. S-adenosyl-L-methionine:uroporphyrinogen-III C-methyltransferase (rxn05005_c0), EC 2.1.1.107
   S-Adenosyl-L-methionine + UroporphyrinogenIII <=> Precorrin 1 + S-Adenosyl-homocysteine + H+  (cytosol)
   Genes: ENW80113.1
2. S-adenosyl-L-methionine:precorrin-1 C-methyltransferase (rxn05006_c0), EC 2.1.1.107
   S-Adenosyl-L-methionine + Precorrin 1 <=> S-Adenosyl-homocysteine + Precorrin 2  (cytosol)
   Genes: ENW80113.1

D-Alanine metabolism
1. alanine racemase (rxn00283_c0), EC 5.1.1.1
   L-Alanine <=> D-Alanine  (cytosol)
   Genes: ENW81621.1 or ENW78818.1
2. D-AlanineD-Alanine ligase (ADP-forming) (rxn00851_c0), EC 6.3.2.4
   ATP + 2 D-Alanine => ADP + Phosphate + H+ + Ala-Ala  (cytosol)
   Genes: ENW84507.1

Butanoate metabolism
1. Acetoacetate:CoA ligase (AMP-forming) (rxn00988_c0), EC 6.2.1.16
   ATP + CoA + Acetoacetate => PPi + AMP + H+ + Acetoacetyl-CoA  (cytosol)
   Genes: ENW79414.1

aerobic respiration I (cytochrome c)
1. dihydronicotinamide adenine dinucleotide-coenzyme Q reductase (rxn08975_c0), EC 1.6.5.2, 1.6.5.3, 1.6.5.9
   NADH + H+ + Ubiquinone-8 => NAD + Ubiquinol-8  (cytosol)
   Genes: ENW82099.1 or ENW83985.1 or ENW82109.1
2. fumarate reductase complex (i.e. FRD, involved in anaerobic respiration, repressed in aerobic respiration) (rxn09272_c0), EC 1.3.5.1, 1.3.99.1
   Succinate + Ubiquinone-8 <=> Fumarate + Ubiquinol-8  (cytosol)
   Genes: (ENW80094.1 and ENW80095.1) or ENW80092.1 or ENW80093.1

Biosynthesis of unsaturated fatty acids
1. Stearoyl-CoA hydrolase (rxn08444_c0), EC 3.1.2.2
   H2O + strcoa => CoA + H+ + ocdca  (cytosol)
   Genes: ENW84936.1

enterobacterial common antigen biosynthesis
1. UDP-N-acetyl-D-glucosamine:undecaprenyl-phosphate N-acetyl-D-glucosamine phosphotransferase (rxn08040_c0), EC 2.7.8.33
   UDP-N-acetylglucosamine + Undecaprenylphosphate <=> Undecaprenyl diphospho N-acetyl-glucosamine + UMP  (cytosol)
   Genes: ENW78843.1

Benzoate degradation
1. 4-Carboxymuconolactone carboxy-lyase (rxn02483_c0), EC 4.1.1.44
   4-Carboxymuconolactone + H+ => 3-oxoadipate-enol-lactone + CO2  (cytosol)
   Genes: ENW79975.1

long-chain fatty acid activation
1. acyl-coenzyme A ligase (rxn09449_c0), EC 6.2.1.3
   ATP + CoA + ocdca => PPi + AMP + H+ + strcoa  (cytosol)
   Genes: ENW79414.1
2. acyl-coenzyme A ligase (rxn05736_c0), EC 6.2.1.3
   ATP + CoA + Myristic acid => PPi + AMP + H+ + Myristoyl-CoA  (cytosol)
   Genes: ENW79414.1

Carbon fixation pathways in prokaryotes
1. Succinate:(acceptor) oxidoreductase (rxn00288_c0), EC 1.3.99.1
   Fumarate + FADH2 => FAD + Succinate + H+  (cytosol)
   Genes: ENW80094.1 or ENW80095.1

ketogluconate metabolism
1. 5-dehydro-D-gluconate:NADP+ 2-oxidoreductase (rxn08347_c0), EC 1.1.1.-, 1.1.1.215
   2,5-diketo-D-gluconate + NADPH + H+ <=> 5-Dehydrogluconate + NADP  (cytosol)
   Genes: ENW83022.1

Aminobenzoate degradation
1. 4-Nitrophenyl phosphate phosphohydrolase (rxn02166_c0), EC 3.1.3.1, 3.1.3.2, 3.1.3.41
   4-Nitrophenyl phosphate + H2O => PNP + Phosphate  (cytosol)
   Genes: ENW84878.1 or ENW79422.1

superpathway of histidine, purine, and pyrimidine biosynthesis
1. (S)-dihydroorotate:quinone oxidoreductase (rxn08335_c0), EC 1.3.3.1, 1.3.5.2
   S-Dihydroorotate + Ubiquinone-8 => Orotate + Ubiquinol-8  (cytosol)
   Genes: ENW81519.1

9-decynoate biosynthesis
1. acyl-[acyl-carrier-protein] synthetase  (n-C10:0) (rxn08021_c0), EC 6.2.1.20
   Decanoate + ATP + ACP => PPi + AMP + H+ + Decanoyl-ACP  (cytosol)
   Genes: ENW84157.1 or ENW84158.1

superpathway of purine nucleotides de novo biosynthesis II
1. glycinamide ribonucleotide transformylase (rxn04783_c0), EC 2.1.2.-
   ATP + Formate + GAR => ADP + Phosphate + H+ + N-Formyl-GAR  (cytosol)
   Genes: ENW82128.1

thiamine diphosphate biosynthesis I (E. coli)
1. thiamin phosphate synthase (rxn23043_c0), EC 2.5.1.3
   (2R,5Z)-4-methyl-5-[2-(phosphonatooxy)ethylidene]-2,5-dihydro-1,3-thiazole-2-carboxylate + 2 H+ + 4-Amino-2-methyl-5-diphosphomethylpyrimidine => CO2 + PPi + Thiamine phosphate  (cytosol)
   Genes: ENW83967.1

base-degraded thiamine salvage
1. 4-amino-5-aminomethyl-2-methylpyrimidine aminohydrolase (rxn16839_c0), EC 3.5.99.2
   (4-amino-2-methylpyrimidin-5-yl)methanaminium + H2O + H+ <=> NH3 + Toxopyrimidine  (cytosol)
   Genes: ENW84468.1

thiazole biosynthesis II (aerobic bacteria)
1. thiazole synthase (rxn27289_c0), EC 2.8.1.10
   2 H2O + H+ + (2R,5Z)-4-methyl-5-[2-(phosphonatooxy)ethylidene]-2,5-dihydro-1,3-thiazole-2-carboxylate + C-terminal Gly-Gly residue => C-terminal Gly-NH-CH(2)-C(O)SH residue + 1-deoxy-D-xylulose5-phosphate + Iminoglycine  (cytosol)
   Genes: ENW82263.1

bis(guanylyl molybdenum cofactor) biosynthesis
1. rxn41683_c0
   H+ + Molybdopterin + Mo-molybdopterin <=> H2O + bis(molybdenum cofactor)  (cytosol)
   Genes: ENW82139.1
2. rxn44539_c0, EC 2.7.7.77
   bis(molybdenum cofactor) + 2 GTP <=> bis(guanylyl molybdopterin) cofactor + 2 PPi  (cytosol)
   Genes: ENW82139.1

biotin biosynthesis II
1. L-lysine:8-amino-7-oxononanoate aminotransferase (rxn40439_c0), EC 2.6.1.105
   L-Lysine + 8-Amino-7-oxononanoate <=> Allysine + 7-8-Diaminononanoate  (cytosol)
   Genes: ENW84181.1

guanylyl molybdenum cofactor biosynthesis
1. MobA (rxn26021_c0), EC 2.7.7.77
   GTP + Mo-molybdopterin <=> MGD + PPi  (cytosol)
   Genes: ENW82139.1

pyruvate fermentation to acetate and lactate I
1. pyruvate:NAD+ 2-oxidoreductase (CoA-acetylating) (rxn00154_c0), EC 1.2.1.-, 1.2.1.M10, 1.2.4.1
   NAD + CoA + Pyruvate => NADH + CO2 + Acetyl-CoA  (cytosol)
   Genes: ENW84499.1 or ENW84500.1

methylerythritol phosphate pathway I
1. rxn43581_c0, EC 1.17.7.3
   Oxidized-flavodoxins + H2O + 1-Hydroxy-2-methyl-2-butenyl 4-diphosphate <=> Reduced-flavodoxins + 2 H+ + 2-C-methyl-D-erythritol2-4-cyclodiphosphate  (cytosol)
   Genes: ENW80318.1

lipoate biosynthesis and incorporation III (Bacillus)
1. octanoyl:GcvH transferase (rxn23336_c0), EC 2.3.1.181
   Gcv-H + Octanoyl-ACP <=> N(6)-octanoyl-L-lysine residue + H+ + ACP  (cytosol)
   Genes: ENW80107.1

Tryptophan metabolism
1. rxn02989 (rxn02989_c0)
   2-Amino-3-carboxymuconate semialdehyde => H2O + Quinolinate  (cytosol)

L-lysine degradation VII
1. RXN-8243 (rxn24718_c0)
   H2O2 + 2-Oxo-6-aminocaproate => 5-Aminopentanoate + H2O + CO2  (cytosol)

Lipid A-core biosynthesis (E. coli K-12)
1. heptosyltransferase I (LPS core synthesis) (rxn08710_c0), EC 2.4.-.-
   kdo2-lipid a + ADP-L-glycero-D-manno-heptose + 3 H+ => heptosyl-kdo2-lipidA + ADP  (cytosol)
2. heptosyltransferase II (LPS core synthesis) (rxn08711_c0), EC 2.-.-.-
   ADP-L-glycero-D-manno-heptose + heptosyl-kdo2-lipidA => ADP + heptosyl-heptosyl-kdo2-lipidA  (cytosol)

pyridoxal 5'-phosphate biosynthesis II
1. pyridoxal 5'-phosphate synthase (glutamine hydrolyzing) (rxn21635_c0), EC 4.3.3.6
   L-Glutamine + ribose-5-phosphate + Glyceraldehyde3-phosphate => 3 H2O + Phosphate + Pyridoxal phosphate + L-Glutamate + H+  (cytosol)

superpathway of fatty acid biosynthesis II (plant)
1. acetoacetyl-[acyl-carrier protein] reductase (rxn25637_c0), EC 1.1.1.100
   NADPH + H+ + Acetoacetyl-ACP => Beta-3-hydroxybutyryl-ACPs + NADP  (cytosol)
2. crotonyl-[acp] reductase (rxn25743_c0), EC 1.3.1.9
   NADH + H+ + Crotonyl-ACPs => NAD + Butyryl-ACP  (cytosol)

fatty acid elongation -- saturated
1. beta-hydroxybutyryl acyl carrier protein dehydrase (rxn18935_c0), EC 4.2.1.58
   Beta-3-hydroxybutyryl-ACPs => Crotonyl-ACPs + H2O  (cytosol)

superpathway of pentose and pentitol degradation
1. rxn41185_c0, EC 1.2.99.-
   Glycolaldehyde + an oxidized electron carrier => H+ + Glycolate + A(H2)  (cytosol)

mixed acid fermentation
1. phosphate:oxaloacetate carboxy-lyase (phosphorylating) (rxn20508_c0), EC 4.1.1.31
   Phosphate + Oxaloacetate => Phosphoenolpyruvate + H2CO3  (cytosol)